FNEB7-bin-2 (celawson87/reverseEcology): Reactions with no subsystem (part 2 of 2)
Organism: an organism or community that the file does not name
225 reactions and 102 genes.

reaction | equation | compartment | EC | gene rule | PMID
Undecaprenyl-diphospho-N-acetylmuramoyl-(N-acetylglucosamine)- | ATP + NH3 + Undecaprenyl-diphospho-N-acetylmuramoyl-(N-acetylglucosamine)-L-alanyl-D-glutamyl-L-lysyl-D-alanyl-D-alanine → ADP + Phosphate + H+ + Undecaprenyl-diphospho-N-acetylmuramoyl-(N-acetylglucosamine)-L-alanyl-D-glutaminyl-L-lysyl-D-alanyl-D-alanine | cytosol | 6.3.1.2 | FNEB7-bin-2_CDS_2433 | -
10-methyl-trans-undec-2-enoyl-ACP:NAD+ oxidoreductase (A-specific) | NADH + H+ + 10-methyl-trans-undec-2-enoyl-ACP → NAD + 10-methyl-undecanoyl-ACP | cytosol | 1.3.1.0 | FNEB7-bin-2_CDS_2033 | -
10-methyl-undecanoyl-ACP:malonyl-[acyl-carrier-protein] C-acyltransferase (decarboxylating) | H+ + Malonyl-acyl-carrierprotein- + 10-methyl-undecanoyl-ACP → CO2 + ACP + 12-methyl-3-oxo-tridecanoyl-ACP | cytosol | 2.3.1.0 | FNEB7-bin-2_CDS_1491 | -
12-methyl-3-oxo-tridecanoyl-ACP:NADP+ oxidoreductase | NADPH + H+ + 12-methyl-3-oxo-tridecanoyl-ACP ⇌ NADP + 12-methyl-3-hydroxy-tridecanoyl-ACP | cytosol | 1.1.1.0 | FNEB7-bin-2_CDS_2174 or FNEB7-bin-2_CDS_2269 or FNEB7-bin-2_CDS_1313 or FNEB7-bin-2_CDS_108 or FNEB7-bin-2_CDS_2034 or FNEB7-bin-2_CDS_2277 | -
6-methyl-trans-hept-2-enoyl-ACP:NAD+ oxidoreductase (A-specific) | NADH + H+ + 6-methyl-trans-hept-2-enoyl-ACP → NAD + 6-methyl-heptanoyl-ACP | cytosol | 1.3.1.0 | FNEB7-bin-2_CDS_2033 | -
6-methyl-heptanoyl-ACP:malonyl-[acyl-carrier-protein] C-acyltransferase (decarboxylating) | H+ + Malonyl-acyl-carrierprotein- + 6-methyl-heptanoyl-ACP → CO2 + ACP + 8-methyl-3-oxo-nonanoyl-ACP | cytosol | 2.3.1.0 | FNEB7-bin-2_CDS_1491 | -
8-methyl-3-oxo-nonanoyl-ACP:NADP+ oxidoreductase | NADPH + H+ + 8-methyl-3-oxo-nonanoyl-ACP ⇌ NADP + 8-methyl-3-hydroxy-nonanoyl-ACP | cytosol | 1.1.1.0 | FNEB7-bin-2_CDS_1313 or FNEB7-bin-2_CDS_2269 or FNEB7-bin-2_CDS_2174 or FNEB7-bin-2_CDS_2034 or FNEB7-bin-2_CDS_2277 or FNEB7-bin-2_CDS_108 | -
guanylate kinase (GMP:dATP) | H+ + dATP + GMP ⇌ GDP + dADP | cytosol | - | FNEB7-bin-2_CDS_1851 | -
rxn03282 | NAD + 5beta-Cholestane-3alpha,7alpha,26-triol ⇌ NADH + H+ + 3alpha,7alpha-Dihydroxy-5beta-cholestan-26-al | cytosol | 1.1.1.1 | FNEB7-bin-2_CDS_107 or FNEB7-bin-2_CDS_1867 | -
anteisoheptadecanoyl-lipoteichoic acid synthesis (n=24), linked, glucose substituted | 24 UDP-glucose + Anteisoheptadecanoyllipoteichoic acid (n=24), linked, unsubstituted ⇌ 24 UDP + Anteisoheptadecanoyllipoteichoic acid (n=24), linked, glucose substituted | cytosol | 2.4.1.52 | FNEB7-bin-2_CDS_2065 | -
3-Phospho-D-erythronate hydro-lyase | 3-Phospho-D-erythronate ⇌ H2O + Phosphoenol-4-deoxy-3-tetrulosonate | cytosol | 4.2.1.11 | FNEB7-bin-2_CDS_1706 | -
1-hexadecanoyl-sn-glycerol 3-phosphate O-acyltransferase (n-C16:0) | Palmitoyl-ACP + 1-hexadecanoyl-sn-glycerol 3-phosphate → ACP + 1,2-dihexadecanoyl-sn-glycerol 3-phosphate | cytosol | 2.3.1.51 | FNEB7-bin-2_CDS_2430 or FNEB7-bin-2_CDS_1459 or FNEB7-bin-2_CDS_2070 | -
CDP-diacylglycerol synthetase (n-C16:0) | CTP + 1,2-dihexadecanoyl-sn-glycerol 3-phosphate ⇌ PPi + H+ + CDP-1,2-dihexadecanoylglycerol | cytosol | 2.7.7.41 | FNEB7-bin-2_CDS_1746 | -
Ferrocytochrome-c:oxygen oxidoreductase | O2 + 4 H+ + 4 Cytochrome c2+ ⇌ 2 H2O + 4 Cytochrome c3+ | cytosol | 1.7.2.1, 1.9.3.1 | FNEB7-bin-2_CDS_2594 or FNEB7-bin-2_CDS_2587 | -
aldehyde dehydrogenase (aminoacetaldehyde, NAD) | H2O + NAD + Aminoacetaldehyde → NADH + Glycine + 2 H+ | cytosol | - | FNEB7-bin-2_CDS_2465 or FNEB7-bin-2_CDS_2005 | -
aminopeptidase | H2O + Ala-Leu → L-Alanine + L-Leucine | cytosol | 3.4.13.18 | FNEB7-bin-2_CDS_2421 or FNEB7-bin-2_CDS_1414 | -
Secondary_alcohol:NAD+ oxidoreductase | NAD + Secondary alcohol ⇌ NADH + H+ + Ketone | cytosol | 1.1.1.1 | FNEB7-bin-2_CDS_107 or FNEB7-bin-2_CDS_1867 | -
myristoyl-lipoteichoic acid synthesis (n=24), linked, glucose substituted | 24 UDP-glucose + Myristoyllipoteichoic acid (n=24), linked, unsubstituted ⇌ 24 UDP + Myristoyllipoteichoic acid (n=24), linked, glucose substituted | cytosol | 2.4.1.52 | FNEB7-bin-2_CDS_2065 | -
FACOAL170(anteiso) | ATP + CoA + fa12 → PPi + AMP + fa12coa | cytosol | 6.2.1.3 | FNEB7-bin-2_CDS_2067 | -
ATP:anthranilate N-adenylyltransferase | ATP + Anthranilate ⇌ PPi + H+ + N-Adenylylanthranilate | cytosol | 2.7.7.55 | FNEB7-bin-2_CDS_1364 | -
1-tetradec-7-enoyl-sn-glycerol 3-phosphate O-acyltransferase (n-C14:1) | Tetradecenoyl-ACP + 1-tetradec-7-enoyl-sn-glycerol 3-phosphate → ACP + 1,2-ditetradec-7-enoyl-sn-glycerol 3-phosphate | cytosol | 2.3.1.51 | FNEB7-bin-2_CDS_2070 or FNEB7-bin-2_CDS_1459 or FNEB7-bin-2_CDS_2430 | -
CDP-diacylglycerol synthetase (n-C14:1) | CTP + 1,2-ditetradec-7-enoyl-sn-glycerol 3-phosphate ⇌ PPi + H+ + CDP-1,2-ditetradec-7-enoylglycerol | cytosol | 2.7.7.41 | FNEB7-bin-2_CDS_1746 | -
Poly(glycerol-phosphate) alpha-glucosyltransferase | 45 UDP-glucose + Prenol-45n teichoic acid ⇌ 45 UDP + Prenol-45n teichoic acid-glucose substituted | cytosol | 2.4.1.52 | FNEB7-bin-2_CDS_2065 | -
fatty-acid--CoA ligase (hexadecenoate), peroxisomal | ATP + CoA + hexadecenoate → PPi + AMP + Hexadecenoyl-CoA | cytosol | - | FNEB7-bin-2_CDS_2067 | -
anteisopentadecanoyl-lipoteichoic acid synthesis (n=24), linked, glucose substituted | 24 UDP-glucose + Anteisopentadecanoyllipoteichoic acid (n=24), linked, unsubstituted ⇌ 24 UDP + Anteisopentadecanoyllipoteichoic acid (n=24), linked, glucose substituted | cytosol | 2.4.1.52 | FNEB7-bin-2_CDS_2065 | -
UDPglucosamine 4-epimerase | UDP-glucosamine ⇌ UDP-galactosamine | cytosol | 5.1.3.16 | FNEB7-bin-2_CDS_2335 | -
1-octadec-7-enoyl-sn-glycerol 3-phosphate O-acyltransferase (n-C18:1) | Octadecenoyl-ACP + 1-octadec-11-enoyl-sn-glycerol 3-phosphate → ACP + 1,2-dioctadec-11-enoyl-sn-glycerol 3-phosphate | cytosol | 2.3.1.51 | FNEB7-bin-2_CDS_1459 or FNEB7-bin-2_CDS_2070 or FNEB7-bin-2_CDS_2430 | -
CDP-diacylglycerol synthetase (n-C18:1) | CTP + 1,2-dioctadec-11-enoyl-sn-glycerol 3-phosphate ⇌ PPi + H+ + CDP-1,2-dioctadec-11-enoylglycerol | cytosol | 2.7.7.41 | FNEB7-bin-2_CDS_1746 | -
11-methyl-trans-dodec-2-enoyl-ACP:NAD+ oxidoreductase (A-specific) | NADH + H+ + 11-methyl-trans-dodec-2-enoyl-ACP → NAD + 11-methyl-dodecanoyl-ACP | cytosol | 1.3.1.0 | FNEB7-bin-2_CDS_2033 | -
11-methyl-dodecanoyl-ACP:malonyl-[acyl-carrier-protein] C-acyltransferase (decarboxylating) | H+ + Malonyl-acyl-carrierprotein- + 11-methyl-dodecanoyl-ACP → CO2 + ACP + 13-methyl-3-oxo-tetra-decanoyl-ACP | cytosol | 2.3.1.0 | FNEB7-bin-2_CDS_1491 | -
13-methyl-3-oxo-tetra-decanoyl-ACP:NADP+ oxidoreductase | NADPH + H+ + 13-methyl-3-oxo-tetra-decanoyl-ACP ⇌ NADP + 13-methyl-3-hydroxy-tetra-decanoyl-ACP | cytosol | 1.1.1.0 | FNEB7-bin-2_CDS_2269 or FNEB7-bin-2_CDS_1313 or FNEB7-bin-2_CDS_2174 or FNEB7-bin-2_CDS_108 or FNEB7-bin-2_CDS_2277 or FNEB7-bin-2_CDS_2034 | -
2-Acetolactate methylmutase | ALCTT ⇌ 2-Oxo-3-hydroxyisovalerate | cytosol | 5.4.99.3 | FNEB7-bin-2_CDS_1369 | -
3-Oxooctodecanoyl-ACP:malonyl-[acyl-carrier-protein] C-acyltransferase (decarboxylating) | H+ + hexadecanoyl-acp + Malonyl-acyl-carrierprotein- → CO2 + ACP + 3-Oxooctodecanoyl-ACP | cytosol | 2.3.1.0 | FNEB7-bin-2_CDS_1491 | -
3-Hydroxyoctodecanoyl-ACP:NADP+ oxidoreductase | NADPH + H+ + 3-Oxooctodecanoyl-ACP ⇌ NADP + 3-Hydroxyoctodecanoyl-ACP | cytosol | 1.1.1.0 | FNEB7-bin-2_CDS_108 or FNEB7-bin-2_CDS_2034 or FNEB7-bin-2_CDS_2277 or FNEB7-bin-2_CDS_2174 or FNEB7-bin-2_CDS_2269 or FNEB7-bin-2_CDS_1313 | -
isopentadecanoyl-lipoteichoic acid synthesis (n=24), linked, N-acetylglucosamine substituted | 24 UDP-N-acetylglucosamine + Isopentadecanoyllipoteichoic acid (n=24), linked, unsubstituted ⇌ 24 UDP + Isopentadecanoyllipoteichoic acid (n=24), linked, N-acetyl-D-glucosamine | cytosol | 2.7.8.- | FNEB7-bin-2_CDS_2121 or FNEB7-bin-2_CDS_2053 | -
D glucose aldose ketose isomerase | D-Glucose ⇌ D-Fructose | cytosol | 5.3.1.5 | (FNEB7-bin-2_CDS_2458 or FNEB7-bin-2_CDS_2349) or (FNEB7-bin-2_CDS_2538 or FNEB7-bin-2_CDS_2072) | -
D mannose 6 phosphate aldose ketose isomerase | D-mannose-6-phosphate ⇌ D-fructose-6-phosphate | cytosol | 5.3.1.8 | FNEB7-bin-2_CDS_1688 | -
ADP:D-fructose-6-phosphate 1-phosphotransferase | ADP + D-fructose-6-phosphate ⇌ AMP + 2 H+ + D-fructose-1,6-bisphosphate | cytosol | 2.7.1.146 | FNEB7-bin-2_CDS_1685 or FNEB7-bin-2_CDS_1684 | -
D glucose 6 phosphate aldose ketose isomerase | D-glucose-6-phosphate ⇌ D-fructose-6-phosphate | cytosol | 5.3.1.9 | FNEB7-bin-2_CDS_2072 or FNEB7-bin-2_CDS_2538 | -
10-methyl-trans-dodec-2-enoyl-ACP:NAD+ oxidoreductase (A-specific) | NADH + H+ + 10-methyl-trans-dodec-2-enoyl-ACP → NAD + 10-methyl-dodecanoyl-ACP | cytosol | 1.3.1.0 | FNEB7-bin-2_CDS_2033 | -
10-methyl-dodecanoyl-ACP:malonyl-[acyl-carrier-protein] C-acyltransferase (decarboxylating) | H+ + Malonyl-acyl-carrierprotein- + 10-methyl-dodecanoyl-ACP → CO2 + ACP + 12-methyl-3-oxo-tetra-decanoyl-ACP | cytosol | 2.3.1.0 | FNEB7-bin-2_CDS_1491 | -
12-methyl-3-oxo-tetra-decanoyl-ACP:NADP+ oxidoreductase | NADPH + H+ + 12-methyl-3-oxo-tetra-decanoyl-ACP ⇌ NADP + 12-methyl-3-hydroxy-tetra-decanoyl-ACP | cytosol | 1.1.1.0 | FNEB7-bin-2_CDS_108 or FNEB7-bin-2_CDS_2277 or FNEB7-bin-2_CDS_2034 or FNEB7-bin-2_CDS_2269 or FNEB7-bin-2_CDS_1313 or FNEB7-bin-2_CDS_2174 | -
isoheptadecanoyl-lipoteichoic acid synthesis (n=24), linked, N-acetylglucosamine substituted | 24 UDP-N-acetylglucosamine + Isoheptadecanoyllipoteichoic acid (n=24), linked, unsubstituted ⇌ 24 UDP + Isoheptadecanoyllipoteichoic acid (n=24), linked, N-acetyl-D-glucosamine | cytosol | 2.7.8.- | FNEB7-bin-2_CDS_2121 or FNEB7-bin-2_CDS_2053 | -
FACOAL140(ISO) | ATP + CoA + fa1 → PPi + AMP + fa1coa | cytosol | 6.2.1.3 | FNEB7-bin-2_CDS_2067 | -
isotetradecanoyl-lipoteichoic acid synthesis (n=24), linked, glucose substituted | 24 UDP-glucose + Isotetradecanoyllipoteichoic acid (n=24), linked, unsubstituted ⇌ 24 UDP + Isotetradecanoyllipoteichoic acid (n=24), linked, glucose substituted | cytosol | 2.4.1.52 | FNEB7-bin-2_CDS_2065 | -
1-octadecanoyl-sn-glycerol 3-phosphate O-acyltransferase (n-C18:0) | H+ + Octadecanoyl-ACP + 1-octadecanoyl-sn-glycerol 3-phosphate → ACP + 1,2-dioctadecanoyl-sn-glycerol 3-phosphate | cytosol | 2.3.1.51 | FNEB7-bin-2_CDS_2430 or FNEB7-bin-2_CDS_1459 or FNEB7-bin-2_CDS_2070 | -
1-hexadec-7-enoyl-sn-glycerol 3-phosphate O-acyltransferase (n-C16:1) | Hexadecenoyl-ACP + 1-hexadec-9-enoyl-sn-glycerol 3-phosphate → ACP + 1,2-dihexadec-9-enoyl-sn-glycerol 3-phosphate | cytosol | 2.3.1.51 | FNEB7-bin-2_CDS_1459 or FNEB7-bin-2_CDS_2070 or FNEB7-bin-2_CDS_2430 | -
CDP-diacylglycerol synthetase (n-C16:1) | CTP + 1,2-dihexadec-9-enoyl-sn-glycerol 3-phosphate ⇌ PPi + H+ + CDP-1,2-dihexadec-9-enoylglycerol | cytosol | 2.7.7.41 | FNEB7-bin-2_CDS_1746 | -
Glycolate oxidase | Glycolate + Ubiquinone-8 ⇌ Glyoxalate + Ubiquinol-8 | cytosol | - | FNEB7-bin-2_CDS_2256 | -
aldehyde dehydrogenase (glyoxylate, NAD) | H2O + NAD + Glyoxalate ⇌ NADH + 2 H+ + Oxalate | cytosol | - | FNEB7-bin-2_CDS_2005 or FNEB7-bin-2_CDS_2465 | -
9-methyl-trans-dec-2-enoyl-ACP:NAD+ oxidoreductase (A-specific) | NADH + H+ + 9-methyl-trans-dec-2-enoyl-ACP → NAD + 9-methyl-decanoyl-ACP | cytosol | 1.3.1.0 | FNEB7-bin-2_CDS_2033 | -
9-methyl-decanoyl-ACP:malonyl-[acyl-carrier-protein] C-acyltransferase (decarboxylating) | H+ + Malonyl-acyl-carrierprotein- + 9-methyl-decanoyl-ACP → CO2 + ACP + 11-methyl-3-oxo-dodecanoyl-ACP | cytosol | 2.3.1.0 | FNEB7-bin-2_CDS_1491 | -
11-methyl-3-oxo-dodecanoyl-ACP:NADP+ oxidoreductase | NADPH + H+ + 11-methyl-3-oxo-dodecanoyl-ACP ⇌ NADP + 11-methyl-3-hydroxy-dodecanoyl-ACP | cytosol | 1.1.1.0 | FNEB7-bin-2_CDS_1313 or FNEB7-bin-2_CDS_2269 or FNEB7-bin-2_CDS_2174 or FNEB7-bin-2_CDS_2034 or FNEB7-bin-2_CDS_2277 or FNEB7-bin-2_CDS_108 | -
PPTT | Isopentenyldiphosphate + pendp → PPi + H+ + all-trans-Hexaprenyl diphosphate | cytosol | 2.5.1.-, 2.5.1.33 | FNEB7-bin-2_CDS_1700 | -
trans-hexaprenyltranstransferase | Isopentenyldiphosphate + all-trans-Hexaprenyl diphosphate → PPi + H+ + all-trans-Heptaprenyl diphosphate | cytosol | 2.5.1.-, 2.5.1.30 | FNEB7-bin-2_CDS_1700 | -
rxn12008 | Isopentenyldiphosphate + all-trans-Heptaprenyl diphosphate → PPi + H+ + Farnesylfarnesylgeraniol | cytosol | 2.5.1.- | FNEB7-bin-2_CDS_1700 | -
E octaprenyl diphosphate isopentenyl diphosphate octaprenyltranstransferase | Isopentenyldiphosphate + Farnesylfarnesylgeraniol → PPi + H+ + Solanesyl diphosphate | cytosol | 2.5.1.-, 2.5.1.84, 2.5.1.85 | FNEB7-bin-2_CDS_1700 | -
4-methyl-trans-pent-2-enoyl-ACP:NAD+ oxidoreductase (A-specific) | NADH + H+ + 4-methyl-trans-pent-2-enoyl-ACP → NAD + 4-methyl-pentanoyl-ACP | cytosol | 1.3.1.0 | FNEB7-bin-2_CDS_2033 | -
4-methyl-pentanoyl-ACP:malonyl-[acyl-carrier-protein] C-acyltransferase (decarboxylating) | H+ + Malonyl-acyl-carrierprotein- + 4-methyl-pentanoyl-ACP → CO2 + ACP + 6-methyl-3-oxo-heptanoyl-ACP | cytosol | 2.3.1.0 | FNEB7-bin-2_CDS_1491 | -
6-methyl-3-oxo-heptanoyl-ACP:NADP+ oxidoreductase | NADPH + H+ + 6-methyl-3-oxo-heptanoyl-ACP ⇌ NADP + 6-methyl-3-hydroxy-heptanoyl-ACP | cytosol | 1.1.1.0 | FNEB7-bin-2_CDS_108 or FNEB7-bin-2_CDS_2277 or FNEB7-bin-2_CDS_2034 or FNEB7-bin-2_CDS_2174 or FNEB7-bin-2_CDS_2269 or FNEB7-bin-2_CDS_1313 | -
12-methyl-trans-tridec-2-enoyl-ACP:NAD+ oxidoreductase (A-specific) | NADH + H+ + 12-methyl-trans-tridec-2-enoyl-ACP → NAD + 12-methyl-tridecanoyl-ACP | cytosol | 1.3.1.0 | FNEB7-bin-2_CDS_2033 | -
12-methyl-tridecanoyl-ACP:malonyl-[acyl-carrier-protein] C-acyltransferase (decarboxylating) | H+ + Malonyl-acyl-carrierprotein- + 12-methyl-tridecanoyl-ACP → CO2 + ACP + 14-methyl-3-oxo-pentadecanoyl-ACP | cytosol | 2.3.1.0 | FNEB7-bin-2_CDS_1491 | -
14-methyl-3-oxo-pentadecanoyl-ACP:NADP+ oxidoreductase | NADPH + H+ + 14-methyl-3-oxo-pentadecanoyl-ACP ⇌ NADP + 14-methyl-3-hydroxy-pentadecanoyl-ACP | cytosol | 1.1.1.0 | FNEB7-bin-2_CDS_108 or FNEB7-bin-2_CDS_2034 or FNEB7-bin-2_CDS_2277 or FNEB7-bin-2_CDS_2174 or FNEB7-bin-2_CDS_2269 or FNEB7-bin-2_CDS_1313 | -
[Protein]-L-serine epimerase | Protein serine ⇌ [Protein]-D-serine | cytosol | 5.1.1.16 | FNEB7-bin-2_CDS_2451 | -
FACOAL170(ISO) | ATP + CoA + fa11 → PPi + AMP + fa11coa | cytosol | 6.2.1.3 | FNEB7-bin-2_CDS_2067 | -
Acetyl-CoA:chloramphenicol O3-acetyltransferase | Acetyl-CoA + Chloramphenicol ⇌ CoA + Chloramphenicol 3-acetate | cytosol | 2.3.1.28 | FNEB7-bin-2_CDS_2264 | -
isohexadecanoyl-lipoteichoic acid synthesis (n=24), linked, glucose substituted | 24 UDP-glucose + Isohexadecanoyllipoteichoic acid (n=24), linked, unsubstituted ⇌ 24 UDP + Isohexadecanoyllipoteichoic acid (n=24), linked, glucose substituted | cytosol | 2.4.1.52 | FNEB7-bin-2_CDS_2065 | -
Lysolecithin 2,3-acylmutase | 3-Lysolecithin ⇌ 2-Lysolecithin | cytosol | 5.4.1.1 | FNEB7-bin-2_CDS_2304 | -
14-methyl-trans-hexa-dec-2-enoyl-ACP:NAD+ oxidoreductase (A-specific) | NADH + H+ + 14-methyl-trans-hexa-dec-2-enoyl-ACP → NAD + 14-methyl-hexa-decanoyl-ACP | cytosol | 1.3.1.0 | FNEB7-bin-2_CDS_2033 | -
isoheptadecanoyl-lipoteichoic acid synthesis (n=24), linked, glucose substituted | 24 UDP-glucose + Isoheptadecanoyllipoteichoic acid (n=24), linked, unsubstituted ⇌ 24 UDP + Isoheptadecanoyllipoteichoic acid (n=24), linked, glucose substituted | cytosol | 2.4.1.52 | FNEB7-bin-2_CDS_2065 | -
stearoyl-lipoteichoic acid synthesis (n=24), linked, N-acetylglucosamine substituted | 24 UDP-N-acetylglucosamine + Stearoyllipoteichoic acid (n=24), linked, unsubstituted ⇌ 24 UDP + Stearoyllipoteichoic acid (n=24), linked, N-acetyl-D-glucosamine | cytosol | 2.7.8.- | FNEB7-bin-2_CDS_2053 or FNEB7-bin-2_CDS_2121 | -
FACOAL150(ISO) | ATP + CoA + fa3 → PPi + AMP + fa3coa | cytosol | 6.2.1.3 | FNEB7-bin-2_CDS_2067 | -
Dihydrolipoamide:NAD+ oxidoreductase | NAD + Dihydrolipoamide ⇌ NADH + H+ + Lipoamide | cytosol | 1.8.1.4 | FNEB7-bin-2_CDS_2422 | -
isohexadecanoyl-lipoteichoic acid synthesis (n=24), linked, N-acetylglucosamine substituted | 24 UDP-N-acetylglucosamine + Isohexadecanoyllipoteichoic acid (n=24), linked, unsubstituted ⇌ 24 UDP + Isohexadecanoyllipoteichoic acid (n=24), linked, N-acetyl-D-glucosamine | cytosol | 2.7.8.- | FNEB7-bin-2_CDS_2121 or FNEB7-bin-2_CDS_2053 | -
4-methyl-trans-hex-2-enoyl-ACP:NAD+ oxidoreductase (A-specific) | NADH + H+ + 4-methyl-trans-hex-2-enoyl-ACP → NAD + 4-methyl-hexanoyl-ACP | cytosol | 1.3.1.0 | FNEB7-bin-2_CDS_2033 | -
4-methyl-hexanoyl-ACP:malonyl-[acyl-carrier-protein] C-acyltransferase (decarboxylating) | H+ + Malonyl-acyl-carrierprotein- + 4-methyl-hexanoyl-ACP → CO2 + ACP + 6-methyl-3-oxo-octanoyl-ACP | cytosol | 2.3.1.0 | FNEB7-bin-2_CDS_1491 | -
6-methyl-3-oxo-octanoyl-ACP:NADP+ oxidoreductase | NADPH + H+ + 6-methyl-3-oxo-octanoyl-ACP ⇌ NADP + 6-methyl-3-hydroxy-octanoyl-ACP | cytosol | 1.1.1.0 | FNEB7-bin-2_CDS_1313 or FNEB7-bin-2_CDS_2269 or FNEB7-bin-2_CDS_2174 or FNEB7-bin-2_CDS_2277 or FNEB7-bin-2_CDS_2034 or FNEB7-bin-2_CDS_108 | -
8-methyl-trans-non-2-enoyl-ACP:NAD+ oxidoreductase (A-specific) | NADH + H+ + 8-methyl-trans-non-2-enoyl-ACP → NAD + 8-methyl-nonanoyl-ACP | cytosol | 1.3.1.0 | FNEB7-bin-2_CDS_2033 | -
8-methyl-nonanoyl-ACP:malonyl-[acyl-carrier-protein] C-acyltransferase (decarboxylating) | H+ + Malonyl-acyl-carrierprotein- + 8-methyl-nonanoyl-ACP → CO2 + ACP + 10-methyl-3-oxo-undecanoyl-ACP | cytosol | 2.3.1.0 | FNEB7-bin-2_CDS_1491 | -
10-methyl-3-oxo-undecanoyl-ACP:NADP+ oxidoreductase | NADPH + H+ + 10-methyl-3-oxo-undecanoyl-ACP ⇌ NADP + 10-methyl-3-hydroxy-undecanoyl-ACP | cytosol | 1.1.1.0 | FNEB7-bin-2_CDS_108 or FNEB7-bin-2_CDS_2034 or FNEB7-bin-2_CDS_2277 or FNEB7-bin-2_CDS_2269 or FNEB7-bin-2_CDS_1313 or FNEB7-bin-2_CDS_2174 | -
Undecaprenyl-diphospho-N-acetylmuramoyl-(N-acetylglucosamine)- | ATP + NH3 + Undecaprenyl-diphospho-N-acetylmuramoyl--N-acetylglucosamine-L-ala-D-glu-meso-2-6-diaminopimeloyl-D-ala-D-ala → ADP + Phosphate + H+ + Undecaprenyl-diphospho-N-acetylmuramoyl-(N-acetylglucosamine)-L-alanyl-D-glutaminyl-meso-2,6-diaminopimeloyl-D-alanyl-D-alanine | cytosol | 6.3.1.2 | FNEB7-bin-2_CDS_2433 | -
rxn03931 | H2O + DKDI → H+ + DKH | cytosol | 3.7.1.- | FNEB7-bin-2_CDS_1694 | -
ATP:5-dehydro-2-deoxy-D-gluconate 6-phosphotransferase | ATP + DKH ⇌ ADP + H+ + DKHP | cytosol | - | FNEB7-bin-2_CDS_1691 and FNEB7-bin-2_CDS_1693 | -
Peptidoglycan subunit synthesis | Undecaprenyl-diphospho-N-acetylmuramoyl--N-acetylglucosamine-L-ala-D-glu-meso-2-6-diaminopimeloyl-D-ala-D-ala + Peptidoglycan polymer (n-1 subunits) ⇌ Bactoprenyl diphosphate + Peptidoglycan polymer (n subunits) | cytosol | - | FNEB7-bin-2_CDS_694 | -
stearoyl-lipoteichoic acid synthesis (n=24), linked, glucose substituted | 24 UDP-glucose + Stearoyllipoteichoic acid (n=24), linked, unsubstituted ⇌ 24 UDP + Stearoyllipoteichoic acid (n=24), linked, glucose substituted | cytosol | 2.4.1.52 | FNEB7-bin-2_CDS_2065 | -
myristoyl-lipoteichoic acid synthesis (n=24), linked, N-acetylglucosamine substituted | 24 UDP-N-acetylglucosamine + Myristoyllipoteichoic acid (n=24), linked, unsubstituted ⇌ 24 UDP + Myristoyllipoteichoic acid (n=24), linked, N-acetyl-D-glucosamine | cytosol | 2.7.8.- | FNEB7-bin-2_CDS_2053 or FNEB7-bin-2_CDS_2121 | -
Ferredoxin:NADP+ oxidoreductase | NADP + H+ + Reducedferredoxin ⇌ NADPH + Oxidizedferredoxin | cytosol | 1.18.1.2 | FNEB7-bin-2_CDS_1943 | -
trans-Octodec-2-enoyl-ACP:NAD+ oxidoreductase (A-specific) | NADH + H+ + trans-Octodec-2-enoyl-ACP → NAD + Octodecanoyl-ACP | cytosol | 1.3.1.0 | FNEB7-bin-2_CDS_2033 | -
isotetradecanoyl-lipoteichoic acid synthesis (n=24), linked, N-acetylglucosamine substituted | 24 UDP-N-acetylglucosamine + Isotetradecanoyllipoteichoic acid (n=24), linked, unsubstituted ⇌ 24 UDP + Isotetradecanoyllipoteichoic acid (n=24), linked, N-acetyl-D-glucosamine | cytosol | 2.7.8.- | FNEB7-bin-2_CDS_2053 or FNEB7-bin-2_CDS_2121 | -
fatty-acid--CoA ligase (octadecenoate) | ATP + CoA + octadecenoate → PPi + AMP + Octadecenoyl-CoA | cytosol | - | FNEB7-bin-2_CDS_2067 | -
5-methyl-trans-hex-2-enoyl-ACP:NAD+ oxidoreductase (A-specific) | NADH + H+ + 5-methyl-trans-hex-2-enoyl-ACP → NAD + 5-methyl-hexanoyl-ACP | cytosol | 1.3.1.0 | FNEB7-bin-2_CDS_2033 | -
5-methyl-hexanoyl-ACP:malonyl-[acyl-carrier-protein] C-acyltransferase (decarboxylating) | H+ + Malonyl-acyl-carrierprotein- + 5-methyl-hexanoyl-ACP → CO2 + ACP + 7-methyl-3-oxo-octanoyl-ACP | cytosol | 2.3.1.0 | FNEB7-bin-2_CDS_1491 | -
7-methyl-3-oxo-octanoyl-ACP:NADP+ oxidoreductase | NADPH + H+ + 7-methyl-3-oxo-octanoyl-ACP ⇌ NADP + 7-methyl-3-hydroxy-octanoyl-ACP | cytosol | 1.1.1.0 | FNEB7-bin-2_CDS_2174 or FNEB7-bin-2_CDS_1313 or FNEB7-bin-2_CDS_2269 or FNEB7-bin-2_CDS_2034 or FNEB7-bin-2_CDS_2277 or FNEB7-bin-2_CDS_108 | -
palmitoyl-1-acylglycerol-3-phosphate O-acyltransferase | Palmitoyl-CoA + 1-hexadecanoyl-sn-glycerol 3-phosphate → CoA + 1,2-dihexadecanoyl-sn-glycerol 3-phosphate | cytosol | 2.3.1.51 | FNEB7-bin-2_CDS_2430 or FNEB7-bin-2_CDS_2070 or FNEB7-bin-2_CDS_1459 | -
2 dehydropantoate formaldehyde lyase 3 methyl 2 oxobutanoate forming | 2-Dehydropantoate ⇌ Formaldehyde + 3-Methyl-2-oxobutanoate | cytosol | 2.1.2.11, 4.1.2.12 | FNEB7-bin-2_CDS_2342 | -
formaldehyde:NAD+ oxidoreductase (mycothiol-formylating) | NAD + Formaldehyde + Mycothiol ⇌ NADH + H+ + S-Formylmycothiol | cytosol | 1.2.1.-, 1.2.1.66 | FNEB7-bin-2_CDS_2288 or FNEB7-bin-2_CDS_2289 | -
Malonyl-CoA:anthranilate N-malonyltransferase | Malonyl-CoA + Anthranilate ⇌ CoA + N-Malonylanthranilate | cytosol | 2.3.1.113 | FNEB7-bin-2_CDS_1417 or FNEB7-bin-2_CDS_1418 | -
O3 acetyl L serine thiosulfate 2 amino 2 carboxyethyltransferase reducing L cysteine forming | H2S2O3 + O-Acetyl-L-serine + trdrd → Acetate + H+ + Sulfite + L-Cysteine + trdox | cytosol | 2.5.1.47, 2.5.1.49 | FNEB7-bin-2_CDS_2192 or FNEB7-bin-2_CDS_2193 | -
peptide-methionine:thioredoxin-disulfide S-oxidoreductase | H2O + trdox + Peptide-L-methionine ⇌ trdrd + Peptide-L-methionine (R)-S-oxide | cytosol | 1.8.4.12 | FNEB7-bin-2_CDS_2541 | -
biotin-carboxyl-carrier-protein:carbon-dioxide ligase (ADP-forming) | ATP + H2CO3 + Holo-[carboxylase] ⇌ ADP + Phosphate + H+ + Carboxybiotin-carboxyl-carrier protein | cytosol | 6.3.4.14 | (FNEB7-bin-2_CDS_1430 or FNEB7-bin-2_CDS_1431) and (FNEB7-bin-2_CDS_1431 or FNEB7-bin-2_CDS_1430) | -
Acetyl-CoA:carbon-dioxide ligase (ADP-forming) | Acetyl-CoA + Carboxybiotin-carboxyl-carrier protein → Malonyl-CoA + Holo-[carboxylase] | cytosol | 6.4.1.2 | FNEB7-bin-2_CDS_1427 and FNEB7-bin-2_CDS_1427 | -
NADH dehydrogenase (menaquinone-8 & 0 protons) | NADH + H+ + Menaquinone 8 → NAD + Menaquinol 8 | cytosol | 1.6.5.3 | FNEB7-bin-2_CDS_1485 or FNEB7-bin-2_CDS_1374 or FNEB7-bin-2_CDS_1484 | -
fumarate reductase | Fumarate + Menaquinol 8 ⇌ Succinate + Menaquinone 8 | cytosol | 1.3.99.1 | (FNEB7-bin-2_CDS_1729 or FNEB7-bin-2_CDS_1728) or (FNEB7-bin-2_CDS_1727 and (FNEB7-bin-2_CDS_1729 or FNEB7-bin-2_CDS_1728)) | -
fumarate reductase | Fumarate + 2-Demethylmenaquinol 8 ⇌ Succinate + 2-Demethylmenaquinone 8 | cytosol | 1.3.99.1 | (FNEB7-bin-2_CDS_1729 or FNEB7-bin-2_CDS_1728) or ((FNEB7-bin-2_CDS_1729 or FNEB7-bin-2_CDS_1728) and FNEB7-bin-2_CDS_1727) | -
quinone_reductase | NADH + H+ + 2-Demethylmenaquinone 8 → NAD + 2-Demethylmenaquinol 8 | cytosol | 1.6.5.2, 1.6.5.3 | FNEB7-bin-2_CDS_1374 or FNEB7-bin-2_CDS_1485 or FNEB7-bin-2_CDS_1484 | -
Glycolate oxidase | Glycolate + 2-Demethylmenaquinone 8 → Glyoxalate + 2-Demethylmenaquinol 8 | cytosol | - | FNEB7-bin-2_CDS_2256 | -
dihydroorotic acid (menaquinone-8) | S-Dihydroorotate + Menaquinone 8 → Orotate + Menaquinol 8 | cytosol | 1.3.3.1 | FNEB7-bin-2_CDS_1848 and (FNEB7-bin-2_CDS_552 or FNEB7-bin-2_CDS_553) | -
L-Lactate dehydrogenase (menaquinone) | L-Lactate + Menaquinone 8 → Pyruvate + Menaquinol 8 | cytosol | 1.1.2.3 | FNEB7-bin-2_CDS_2271 or FNEB7-bin-2_CDS_2270 | -
Glycolate oxidase | Glycolate + Menaquinone 8 → Glyoxalate + Menaquinol 8 | cytosol | - | FNEB7-bin-2_CDS_2256 | -